Acarbose and validamycin biosynthesis - Cellulomonas sp. JZ18
KEGG pathway cej00525
Organism: Cellulomonas sp. JZ18 (Prokaryotes > Bacteria > Actinomycetota > Cellulomonas)
Derived from the reference map by orthology, which does not show that the pathway is active here.
Only part of this genome's gene assignments is listed here.
Class: Metabolism > Biosynthesis of other secondary metabolites

Reactions
D-Glucose 1-phosphate => dTDP-glucose. dTTP + D-Glucose 1-phosphate <=> Diphosphate + dTDP-glucose (R02328, EC 2.7.7.24). Catalysed by glucose-1-phosphate thymidylyltransferase: rfbA (GC089_06115).
dTDP-glucose => dTDP-4-oxo-6-deoxy-D-glucose. dTDP-glucose <=> dTDP-4-oxo-6-deoxy-D-glucose + H2O (R06513, EC 4.2.1.46). Catalysed by dTDP-glucose 4,6-dehydratase: rfbB (GC089_05990).
